A KEGG organism pathway
Organism: Rhodococcus sp. RDE2 (Prokaryotes > Bacteria > Actinomycetota > Rhodococcus)
Projected from a reference pathway through KEGG orthologs, so not all of it need apply to this organism.
Only part of this genome's gene assignments is listed here. (part 1 of 2)

## Reaction sequence 1
(1) Benzoate <=> (1R,6S)-1,6-Dihydroxycyclohexa-2,4-diene-1-carboxylate. Benzoate + NADH + H+ + Oxygen <=> (1R,6S)-1,6-Dihydroxycyclohexa-2,4-diene-1-carboxylate + NAD+ (R05621, EC 1.14.12.10). Catalysed by benzoate/toluate 1,2-dioxygenase subunit alpha: RDE2_47690; benzoate/toluate 1,2-dioxygenase subunit beta: RDE2_47700; benzoate/toluate 1,2-dioxygenase reductase component: RDE2_47710.
(2) (1R,6S)-1,6-Dihydroxycyclohexa-2,4-diene-1-carboxylate <=> Catechol. (1R,6S)-1,6-Dihydroxycyclohexa-2,4-diene-1-carboxylate + NAD+ <=> Catechol + NADH + CO2 + H+ (R00813, EC 1.3.1.25). Catalysed by dihydroxycyclohexadiene carboxylate dehydrogenase: benD (RDE2_47720).
(3) New starting compound: Toluate <=> cis-1,2-Dihydroxy-4-methylcyclohexa-3,5-diene-1-carboxylate. Toluate + Oxygen + NADH + H+ <=> cis-1,2-Dihydroxy-4-methylcyclohexa-3,5-diene-1-carboxylate + NAD+ (R05290, EC 1.14.12.-). Catalysed by benzoate/toluate 1,2-dioxygenase subunit alpha: RDE2_47690; benzoate/toluate 1,2-dioxygenase subunit beta: RDE2_47700; benzoate/toluate 1,2-dioxygenase reductase component: RDE2_47710.
(4) cis-1,2-Dihydroxy-4-methylcyclohexa-3,5-diene-1-carboxylate <=> 4-Methylcatechol. cis-1,2-Dihydroxy-4-methylcyclohexa-3,5-diene-1-carboxylate + NAD+ <=> 4-Methylcatechol + CO2 + NADH + H+ (R05292, EC 1.3.1.67). Catalysed by dihydroxycyclohexadiene carboxylate dehydrogenase: benD.
(5) New starting compound: o-Toluate <=> 1,2-Dihydroxy-6-methylcyclohexa-3,5-dienecarboxylate. o-Toluate + Oxygen + NADH + H+ <=> 1,2-Dihydroxy-6-methylcyclohexa-3,5-dienecarboxylate + NAD+ (R05428, EC 1.14.12.-). Catalysed by benzoate/toluate 1,2-dioxygenase subunit alpha: RDE2_47690; benzoate/toluate 1,2-dioxygenase subunit beta: RDE2_47700; benzoate/toluate 1,2-dioxygenase reductase component: RDE2_47710.
(6) 1,2-Dihydroxy-6-methylcyclohexa-3,5-dienecarboxylate <=> 2,3-Dihydroxytoluene. 1,2-Dihydroxy-6-methylcyclohexa-3,5-dienecarboxylate + NAD+ <=> 2,3-Dihydroxytoluene + NADH + CO2 + H+ (R05314, EC 1.3.1.68). Catalysed by dihydroxycyclohexadiene carboxylate dehydrogenase: benD.
(7) New starting compound: m-Methylbenzoate <=> 1,6-Dihydroxy-5-methylcyclohexa-2,4-dienecarboxylate. m-Methylbenzoate + NADH + Oxygen + H+ <=> 1,6-Dihydroxy-5-methylcyclohexa-2,4-dienecarboxylate + NAD+ (R05665, EC 1.14.12.-). Catalysed by benzoate/toluate 1,2-dioxygenase subunit alpha: RDE2_47690; benzoate/toluate 1,2-dioxygenase subunit beta: RDE2_47700; benzoate/toluate 1,2-dioxygenase reductase component: RDE2_47710.
(8) 1,6-Dihydroxy-5-methylcyclohexa-2,4-dienecarboxylate <=> 2,3-Dihydroxytoluene. 1,6-Dihydroxy-5-methylcyclohexa-2,4-dienecarboxylate + NAD+ <=> 2,3-Dihydroxytoluene + CO2 + NADH + H+ (R05309, EC 1.3.1.-). Catalysed by dihydroxycyclohexadiene carboxylate dehydrogenase: benD.

## Reaction sequence 2
(1) L-Aspartate <=> 4-Phospho-L-aspartate. ATP + L-Aspartate <=> ADP + 4-Phospho-L-aspartate (R00480, EC 2.7.2.4). Catalysed by aspartate kinase: RDE2_03590.
(2) 4-Phospho-L-aspartate <=> L-Aspartate 4-semialdehyde. L-Aspartate 4-semialdehyde + Orthophosphate + NADP+ <=> 4-Phospho-L-aspartate + NADPH + H+ (R02291, EC 1.2.1.11). Catalysed by aspartate-semialdehyde dehydrogenase: asd (RDE2_03600).
(3) L-Aspartate 4-semialdehyde <=> L-2,4-Diaminobutanoate. L-Glutamate + L-Aspartate 4-semialdehyde <=> 2-Oxoglutarate + L-2,4-Diaminobutanoate (R06977, EC 2.6.1.76). Catalysed by diaminobutyrate-2-oxoglutarate transaminase: ectB (RDE2_18740).
(4) L-2,4-Diaminobutanoate <=> N(gamma)-Acetyldiaminobutyrate. L-2,4-Diaminobutanoate + Acetyl-CoA <=> N(gamma)-Acetyldiaminobutyrate + CoA (R06978, EC 2.3.1.178). Catalysed by L-2,4-diaminobutyric acid acetyltransferase: ectA (RDE2_18750).
(5) N(gamma)-Acetyldiaminobutyrate <=> Ectoine. N(gamma)-Acetyldiaminobutyrate <=> H2O + Ectoine (R06979, EC 4.2.1.108). Catalysed by L-ectoine synthase: ectC (RDE2_18730).

## Reaction sequence 3
(1) beta-D-Glucose 6-phosphate <=> D-Glucono-1,5-lactone 6-phosphate. beta-D-Glucose 6-phosphate + NADP+ <=> D-Glucono-1,5-lactone 6-phosphate + NADPH + H+ (R02736, EC 1.1.1.363, 1.1.1.49). Catalysed by glucose-6-phosphate 1-dehydrogenase: zwf (RDE2_22240). Alternatively: beta-D-Glucose 6-phosphate + NAD+ <=> D-Glucono-1,5-lactone 6-phosphate + NADH + H+ (R10907, EC 1.1.1.363). Catalysed by glucose-6-phosphate 1-dehydrogenase: zwf.
(2) D-Glucono-1,5-lactone 6-phosphate <=> 6-Phospho-D-gluconate. D-Glucono-1,5-lactone 6-phosphate + H2O <=> 6-Phospho-D-gluconate (R02035, EC 3.1.1.31). Catalysed by 6-phosphogluconolactonase: pgl (RDE2_22220).
(3) 6-Phospho-D-gluconate <=> D-Ribulose 5-phosphate. 6-Phospho-D-gluconate + NADP+ <=> D-Ribulose 5-phosphate + CO2 + NADPH + H+ (R01528, EC 1.1.1.44). Catalysed by 6-phosphogluconate dehydrogenase: RDE2_27110. Alternatively: 6-Phospho-D-gluconate + NAD+ <=> D-Ribulose 5-phosphate + CO2 + NADH + H+ (R10221, EC 1.1.1.343). Catalysed by 6-phosphogluconate dehydrogenase: RDE2_27110.

## Reaction sequence 4
(1) Sulfate <=> Adenylyl sulfate. ATP + Sulfate <=> Diphosphate + Adenylyl sulfate (R00529, EC 2.7.7.4). Catalysed by bifunctional enzyme CysN/CysC: RDE2_16990; sulfate adenylyltransferase subunit 1: RDE2_31220; sulfate adenylyltransferase subunit 2: cysD (RDE2_16980), RDE2_31210.
(2) Adenylyl sulfate <=> 3'-Phosphoadenylyl sulfate. ATP + Adenylyl sulfate <=> ADP + 3'-Phosphoadenylyl sulfate (R00509, EC 2.7.1.25). Catalysed by bifunctional enzyme CysN/CysC: RDE2_16990.
(3) 3'-Phosphoadenylyl sulfate <=> Sulfite. Thioredoxin + 3'-Phosphoadenylyl sulfate <=> Thioredoxin disulfide + Sulfite + Adenosine 3',5'-bisphosphate (R02021, EC 1.8.4.8). Catalysed by phosphoadenosine phosphosulfate reductase: cysH (RDE2_31200).
(4) Sulfite <=> Hydrogen sulfide. Hydrogen sulfide + 3 NADP+ + 3 H2O <=> Sulfite + 3 NADPH + 3 H+ (R00858, EC 1.8.1.2). Catalysed by sulfite reductase (NADPH) flavoprotein alpha-component: cysJ (RDE2_16420), RDE2_50090. Alternatively: Hydrogen sulfide + 6 Oxidized ferredoxin + 3 H2O <=> Sulfite + 6 Reduced ferredoxin + 6 H+ (R00859, EC 1.8.7.1). Catalysed by sulfite reductase (ferredoxin): RDE2_31190.

## Reaction sequence 5 (genes listed for only part of it)
(1) D-Fructose 6-phosphate + D-Glyceraldehyde 3-phosphate <=> D-Erythrose 4-phosphate + D-Xylulose 5-phosphate (R01067, EC 2.2.1.1). Catalysed by transketolase: RDE2_22260.
(2) D-Erythrose 4-phosphate + D-Fructose 6-phosphate <=> Sedoheptulose 7-phosphate + D-Glyceraldehyde 3-phosphate. Sedoheptulose 7-phosphate + D-Glyceraldehyde 3-phosphate <=> D-Erythrose 4-phosphate + D-Fructose 6-phosphate (R08575, EC 2.2.1.2). Catalysed by transaldolase: tal (RDE2_22250).
(3) Sedoheptulose 7-phosphate + D-Glyceraldehyde 3-phosphate <=> D-Ribose 5-phosphate + D-Xylulose 5-phosphate (R01641, EC 2.2.1.1). Catalysed by transketolase: RDE2_22260.
(4) D-Xylulose 5-phosphate <=> D-Ribulose 5-phosphate. Reaction R01529.
(5) D-Ribulose 5-phosphate <=> D-Ribose 5-phosphate. D-Ribose 5-phosphate <=> D-Ribulose 5-phosphate (R01056, EC 5.3.1.6). Catalysed by ribose 5-phosphate isomerase B: rpiB (RDE2_18300).

## Reaction sequence 6
(1) Catechol <=> cis,cis-Muconate. Catechol + Oxygen <=> cis,cis-Muconate (R00817, EC 1.13.11.1). Catalysed by catechol 1,2-dioxygenase: RDE2_47600.
(2) cis,cis-Muconate <=> (S)-5-Oxo-2,5-dihydrofuran-2-acetate (R06989, EC 5.5.1.1). Catalysed by muconate cycloisomerase: RDE2_47590.
(3) (S)-5-Oxo-2,5-dihydrofuran-2-acetate <=> 2-Oxo-2,3-dihydrofuran-5-acetate (R06990, EC 5.3.3.4). Catalysed by muconolactone D-isomerase: catC (RDE2_47580).
(4) 2-Oxo-2,3-dihydrofuran-5-acetate <=> 3-Oxoadipate. 2-Oxo-2,3-dihydrofuran-5-acetate + H2O <=> 3-Oxoadipate (R02991, EC 3.1.1.24). Catalysed by 3-oxoadipate enol-lactonase / 4-carboxymuconolactone decarboxylase: RDE2_47320.

## Reaction sequence 7 (genes listed for only part of it)
(1) Nitrate <=> Nitrite. Nitrite + Acceptor + H2O <=> Nitrate + Reduced acceptor (R00798, EC 1.7.99.-). Catalysed by nitrate reductase / nitrite oxidoreductase, alpha subunit: RDE2_19950; nitrate reductase / nitrite oxidoreductase, beta subunit: narH (RDE2_19960); nitrate reductase gamma subunit: narI (RDE2_19980). Alternatively: Nitrate + Hydroquinone <=> Nitrite + Quinone + H2O (R09497, EC 1.7.5.1). Catalysed by nitrate reductase / nitrite oxidoreductase, alpha subunit: RDE2_19950; nitrate reductase / nitrite oxidoreductase, beta subunit: narH; nitrate reductase gamma subunit: narI.
(2) Nitrite <=> Ammonia. Reaction R00787 or R05712.

## Reaction sequence 8
(1) Acetyl-CoA <=> Acetyl phosphate. Acetyl-CoA + Orthophosphate <=> CoA + Acetyl phosphate (R00230, EC 2.3.1.8). Catalysed by phosphate acetyltransferase: RDE2_38640.
(2) Acetyl phosphate <=> Acetate. ATP + Acetate <=> ADP + Acetyl phosphate (R00315, EC 2.7.2.1). Catalysed by acetate kinase: ackA (RDE2_38630).

## Reaction sequence 9 (genes listed for only part of it)
(1) beta-D-Glucose 6-phosphate <=> D-Glucono-1,5-lactone 6-phosphate. Reaction R02736 (zwf), as in step 1 of reaction sequence 3. Alternatively: Reaction R10907 (zwf), as in step 1 of reaction sequence 3.
(2) D-Glucono-1,5-lactone 6-phosphate <=> 6-Phospho-D-gluconate. Reaction R02035 (pgl), as in step 2 of reaction sequence 3.
(3) 6-Phospho-D-gluconate <=> D-Ribulose 5-phosphate. Reaction R01528 (RDE2_27110), as in step 3 of reaction sequence 3. Alternatively: Reaction R10221 (RDE2_27110), as in step 3 of reaction sequence 3.
(4) D-Ribulose 5-phosphate <=> D-Xylulose 5-phosphate. Reaction R01529.
(5) From the product of step 3: D-Ribulose 5-phosphate <=> D-Ribose 5-phosphate. Reaction R01056 (rpiB), as in step 5 of reaction sequence 5.
(6) D-Ribose 5-phosphate + D-Xylulose 5-phosphate <=> Sedoheptulose 7-phosphate + D-Glyceraldehyde 3-phosphate. Reaction R01641 (RDE2_22260), as in step 3 of reaction sequence 5.
(7) Sedoheptulose 7-phosphate + D-Glyceraldehyde 3-phosphate <=> D-Erythrose 4-phosphate + D-Fructose 6-phosphate. Reaction R08575 (tal), as in step 2 of reaction sequence 5.
(8) D-Erythrose 4-phosphate + D-Xylulose 5-phosphate <=> D-Fructose 6-phosphate + D-Glyceraldehyde 3-phosphate. Reaction R01067 (RDE2_22260), as in step 1 of reaction sequence 5.
(9) D-Fructose 6-phosphate <=> alpha-D-Glucose 6-phosphate. alpha-D-Glucose 6-phosphate <=> D-Fructose 6-phosphate (R13199, EC 5.3.1.9). Catalysed by glucose-6-phosphate isomerase: pgi_1 (RDE2_10400), pgi_2 (RDE2_44210).
(10) alpha-D-Glucose 6-phosphate <=> beta-D-Glucose 6-phosphate (R02739, EC 5.3.1.9). Catalysed by glucose-6-phosphate isomerase: pgi_1, pgi_2.

## Reaction sequence 10 (genes listed for only part of it)
(1) CO2 + D-Ribulose 1,5-bisphosphate <=> 3-Phospho-D-glycerate. Reaction R00024.
(2) 3-Phospho-D-glycerate <=> 3-Phospho-D-glyceroyl phosphate. ATP + 3-Phospho-D-glycerate <=> ADP + 3-Phospho-D-glyceroyl phosphate (R01512, EC 2.7.2.3). Catalysed by phosphoglycerate kinase: pgk (RDE2_22110).
(3) 3-Phospho-D-glyceroyl phosphate <=> D-Glyceraldehyde 3-phosphate. D-Glyceraldehyde 3-phosphate + Orthophosphate + NAD+ <=> 3-Phospho-D-glyceroyl phosphate + NADH + H+ (R01061, EC 1.2.1.12). Catalysed by glyceraldehyde 3-phosphate dehydrogenase (phosphorylating): gapA (RDE2_22100), RDE2_24660.
(4) D-Glyceraldehyde 3-phosphate <=> Glycerone phosphate (R01015, EC 5.3.1.1). Catalysed by triosephosphate isomerase (TIM): tpiA (RDE2_22120).
(5) D-Glyceraldehyde 3-phosphate + Glycerone phosphate <=> D-Fructose 1,6-bisphosphate. D-Fructose 1,6-bisphosphate <=> Glycerone phosphate + D-Glyceraldehyde 3-phosphate (R01068, EC 4.1.2.13). Catalysed by fructose-bisphosphate aldolase, class II: RDE2_39690.
(6) D-Fructose 1,6-bisphosphate <=> D-Fructose 6-phosphate. D-Fructose 1,6-bisphosphate + H2O <=> D-Fructose 6-phosphate + Orthophosphate (R00762, EC 3.1.3.11). Catalysed by fructose-1,6-bisphosphatase II: glpX (RDE2_12060).
(7) D-Fructose 6-phosphate + D-Glyceraldehyde 3-phosphate <=> D-Erythrose 4-phosphate + D-Xylulose 5-phosphate. Reaction R01067 (RDE2_22260), as in step 1 of reaction sequence 5.
(8) D-Erythrose 4-phosphate + Glycerone phosphate <=> Sedoheptulose 1,7-bisphosphate. Sedoheptulose 1,7-bisphosphate <=> Glycerone phosphate + D-Erythrose 4-phosphate (R01829, EC 4.1.2.13). Catalysed by fructose-bisphosphate aldolase, class II: RDE2_39690.
(9) From the product of step 7: D-Erythrose 4-phosphate + D-Fructose 6-phosphate <=> Sedoheptulose 7-phosphate + D-Glyceraldehyde 3-phosphate. Reaction R08575 (tal), as in step 2 of reaction sequence 5.
(10) From the product of step 8: Sedoheptulose 1,7-bisphosphate <=> Sedoheptulose 7-phosphate. Reaction R01845.
(11) Sedoheptulose 7-phosphate + D-Glyceraldehyde 3-phosphate <=> D-Ribose 5-phosphate + D-Xylulose 5-phosphate. Reaction R01641 (RDE2_22260), as in step 3 of reaction sequence 5.
(12) D-Ribose 5-phosphate <=> D-Ribulose 5-phosphate. Reaction R01056 (rpiB), as in step 5 of reaction sequence 5.
(13) From the product of step 11: D-Xylulose 5-phosphate <=> D-Ribulose 5-phosphate. Reaction R01529.
(14) D-Ribulose 5-phosphate <=> D-Ribulose 1,5-bisphosphate. Reaction R01523.

## Reaction sequence 11 (genes listed for only part of it)
(1) Acetyl-CoA <=> Pyruvate. 2 Reduced ferredoxin + Acetyl-CoA + CO2 + 2 H+ <=> 2 Oxidized ferredoxin + Pyruvate + CoA (R01196, EC 1.2.7.11). Catalysed by 2-oxoglutarate/2-oxoacid ferredoxin oxidoreductase subunit alpha: RDE2_42980; 2-oxoglutarate/2-oxoacid ferredoxin oxidoreductase subunit beta: RDE2_42970.
(2) Pyruvate <=> Phosphoenolpyruvate. Reaction R00199 or R00206.
(3) Phosphoenolpyruvate <=> Oxaloacetate. Orthophosphate + Oxaloacetate <=> H2O + Phosphoenolpyruvate + CO2 (R00345, EC 4.1.1.31). Catalysed by phosphoenolpyruvate carboxylase: ppc (RDE2_22140).
Alternative to steps 2-3: Pyruvate <=> Oxaloacetate. ATP + Pyruvate + HCO3- <=> ADP + Orthophosphate + Oxaloacetate (R00344, EC 6.4.1.1). Catalysed by pyruvate carboxylase: RDE2_18860.
(4) Oxaloacetate <=> (S)-Malate. Reaction R00342.
(5) (S)-Malate <=> Fumarate. (S)-Malate <=> Fumarate + H2O (R01082, EC 4.2.1.2). Catalysed by fumarate hydratase, class I: RDE2_12990; fumarate hydratase, class II: fumC (RDE2_12050).
(6) Fumarate <=> Succinate. Quinone + Succinate <=> Hydroquinone + Fumarate (R02164, EC 1.3.5.1). Catalysed by succinate dehydrogenase flavoprotein subunit: sdhA (RDE2_29370), RDE2_34250; succinate dehydrogenase iron-sulfur subunit: sdhB (RDE2_29360), RDE2_34260; succinate dehydrogenase membrane anchor subunit: RDE2_34240.
(7) Succinate <=> Succinyl-CoA. ATP + Succinate + CoA <=> ADP + Orthophosphate + Succinyl-CoA (R00405, EC 6.2.1.5). Catalysed by succinyl-CoA synthetase alpha subunit: sucD (RDE2_10470); succinyl-CoA synthetase beta subunit: sucC (RDE2_10460).
(8) Succinyl-CoA <=> 2-Oxoglutarate. 2 Reduced ferredoxin + Succinyl-CoA + CO2 + 2 H+ <=> 2 Oxidized ferredoxin + 2-Oxoglutarate + CoA (R01197, EC 1.2.7.11, 1.2.7.3). Catalysed by 2-oxoglutarate/2-oxoacid ferredoxin oxidoreductase subunit alpha: RDE2_42980; 2-oxoglutarate/2-oxoacid ferredoxin oxidoreductase subunit beta: RDE2_42970.
(9) 2-Oxoglutarate <=> Isocitrate. Isocitrate + NADP+ <=> 2-Oxoglutarate + CO2 + NADPH + H+ (R00267, EC 1.1.1.42). Catalysed by isocitrate dehydrogenase: icd2 (RDE2_23500), icd (RDE2_34340).
(10) Isocitrate <=> cis-Aconitate. Reaction R01900.
(11) cis-Aconitate <=> Citrate. Reaction R01325.
(12) Citrate <=> (3S)-Citryl-CoA. Reaction R01322.
(13) (3S)-Citryl-CoA <=> Oxaloacetate + Acetyl-CoA. Reaction R00354.

## Further reactions
Acetyl-CoA <=> Malonyl-CoA. ATP + Acetyl-CoA + HCO3- <=> ADP + Orthophosphate + Malonyl-CoA (R00742, EC 6.4.1.2). Catalysed by acetyl-CoA carboxylase biotin carboxyl carrier protein: RDE2_33220; acetyl-CoA/propionyl-CoA/long-chain acyl-CoA carboxylase, biotin carboxylase, biotin carboxyl carrier protein: RDE2_33820; acetyl-CoA/propionyl-CoA carboxylase carboxyl transferase subunit: accD6 (RDE2_30710).
3-Hydroxypropionyl-CoA <=> Propenoyl-CoA. 3-Hydroxypropionyl-CoA <=> Propenoyl-CoA + H2O (R03045, EC 4.2.1.17). Catalysed by enoyl-CoA hydratase: RDE2_16920, paaG_3 (RDE2_32090); 3-hydroxyacyl-CoA dehydrogenase / enoyl-CoA hydratase / 3-hydroxybutyryl-CoA epimerase: RDE2_03260.
Propenoyl-CoA <=> Propanoyl-CoA. Propanoyl-CoA + NADP+ <=> Propenoyl-CoA + NADPH + H+ (R00919, EC 1.3.1.-). Catalysed by acrylyl-CoA reductase (NADPH): RDE2_00570.
Propanoyl-CoA <=> (S)-Methylmalonyl-CoA. ATP + Propanoyl-CoA + HCO3- <=> ADP + Orthophosphate + (S)-Methylmalonyl-CoA (R01859, EC 6.4.1.3). Catalysed by acetyl-CoA/propionyl-CoA/long-chain acyl-CoA carboxylase, biotin carboxylase, biotin carboxyl carrier protein: RDE2_33820; acetyl-CoA/propionyl-CoA carboxylase carboxyl transferase subunit: accD6; propionyl-CoA/long-chain acyl-CoA carboxylase carboxyl transferase subunit: RDE2_33750.
(R)-Methylmalonyl-CoA <=> Succinyl-CoA (R00833, EC 5.4.99.2). Catalysed by methylmalonyl-CoA mutase: RDE2_22780; methylmalonyl-CoA mutase, N-terminal domain: RDE2_44160; methylmalonyl-CoA mutase, C-terminal domain: RDE2_44150.
Crotonoyl-CoA <=> (S)-3-Hydroxybutanoyl-CoA. (S)-3-Hydroxybutanoyl-CoA <=> Crotonoyl-CoA + H2O (R03026, EC 4.2.1.17). Catalysed by enoyl-CoA hydratase: RDE2_16920, paaG_3; 3-hydroxyacyl-CoA dehydrogenase / enoyl-CoA hydratase / 3-hydroxybutyryl-CoA epimerase: RDE2_03260.
(S)-3-Hydroxybutanoyl-CoA <=> Acetoacetyl-CoA. (S)-3-Hydroxybutanoyl-CoA + NAD+ <=> Acetoacetyl-CoA + NADH + H+ (R01975, EC 1.1.1.35). Catalysed by 3-hydroxyacyl-CoA dehydrogenase / enoyl-CoA hydratase / 3-hydroxybutyryl-CoA epimerase: RDE2_03260.
Acetoacetyl-CoA <=> Acetyl-CoA. 2 Acetyl-CoA <=> CoA + Acetoacetyl-CoA (R00238, EC 2.3.1.16). Catalysed by acetyl-CoA acyltransferase: RDE2_05210, fadA_2 (RDE2_48560).
2-Hydroxymuconate semialdehyde <=> 2-Hydroxymuconate. 2-Hydroxymuconate semialdehyde + NAD+ + H2O <=> 2-Hydroxymuconate + NADH + H+ (R02762, EC 1.2.1.85). Catalysed by aminomuconate-semialdehyde/2-hydroxymuconate-6-semialdehyde dehydrogenase: RDE2_45190.
gamma-Oxalocrotonate <=> 2-Hydroxy-2,4-pentadienoate. gamma-Oxalocrotonate <=> 2-Hydroxy-2,4-pentadienoate + CO2 (R02602, EC 4.1.1.77). Catalysed by 2-oxo-3-hexenedioate decarboxylase: RDE2_45270.
2-Hydroxy-5-methyl-cis,cis-muconic semialdehyde <=> 2-Hydroxy-5-methyl-cis,cis-muconate. 2-Hydroxy-5-methyl-cis,cis-muconic semialdehyde + NAD+ + H2O <=> 2-Hydroxy-5-methyl-cis,cis-muconate + NADH + H+ (R05353, EC 1.2.1.85). Catalysed by aminomuconate-semialdehyde/2-hydroxymuconate-6-semialdehyde dehydrogenase: RDE2_45190.
2-Oxo-5-methyl-cis-muconate <=> 2-Hydroxy-cis-hex-2,4-dienoate. 2-Oxo-5-methyl-cis-muconate <=> 2-Hydroxy-cis-hex-2,4-dienoate + CO2 (R05374, EC 4.1.1.77). Catalysed by 2-oxo-3-hexenedioate decarboxylase: RDE2_45270.
Oxaloacetate + Acetyl-CoA <=> Citrate. Citrate + CoA <=> Acetyl-CoA + H2O + Oxaloacetate (R00351, EC 2.3.3.1, 2.3.3.5). Catalysed by citrate synthase: RDE2_09250, gltA (RDE2_09310); 2-methylcitrate synthase: RDE2_39230.
Isocitrate <=> Oxalosuccinate. Isocitrate + NADP+ <=> Oxalosuccinate + NADPH + H+ (R01899, EC 1.1.1.42). Catalysed by isocitrate dehydrogenase: icd2, icd.
Oxalosuccinate <=> 2-Oxoglutarate. Oxalosuccinate <=> 2-Oxoglutarate + CO2 (R00268, EC 1.1.1.42). Catalysed by isocitrate dehydrogenase: icd2, icd.
2-Oxoglutarate <=> L-Glutamate. L-Glutamate + NADP+ + H2O <=> 2-Oxoglutarate + Ammonia + NADPH + H+ (R00248, EC 1.4.1.13, 1.4.1.3, 1.4.1.4). Catalysed by glutamate dehydrogenase (NAD(P)+): RDE2_15280; glutamate dehydrogenase (NADP+): RDE2_18020; glutamate synthase (NADPH) large chain: RDE2_00730, gltB (RDE2_16430); glutamate synthase (NADPH) small chain: RDE2_00740.
Glutaryl-CoA <=> Crotonoyl-CoA. Glutaryl-CoA + Electron-transferring flavoprotein <=> Crotonoyl-CoA + Reduced electron-transferring flavoprotein + CO2 (R02488, EC 1.3.8.6). Catalysed by glutaryl-CoA dehydrogenase: RDE2_47100.
L-Lysine <=> D-Lysine (R00460, EC 5.1.1.10). Catalysed by amino-acid racemase: RDE2_25820.
L-2-Aminoadipate 6-semialdehyde <=> L-2-Aminoadipate (R13037). Catalysed by L-aminoadipate-semialdehyde dehydrogenase: RDE2_33930.
Glycine <=> L-Serine. 5,10-Methylenetetrahydrofolate + Glycine + H2O <=> Tetrahydrofolate + L-Serine (R00945, EC 2.1.2.1). Catalysed by glycine hydroxymethyltransferase: glyA (RDE2_11920).
D-Glycerate <=> 2-Phospho-D-glycerate. D-Glycerate + ATP <=> 2-Phospho-D-glycerate + ADP (R08572, EC 2.7.1.165). Catalysed by glycerate 2-kinase: glxK (RDE2_14330).
2-Phospho-D-glycerate <=> Phosphoenolpyruvate. 2-Phospho-D-glycerate <=> Phosphoenolpyruvate + H2O (R00658, EC 4.2.1.11). Catalysed by enolase 1/2/3: eno (RDE2_11530).
trans-Cinnamate <=> cis-3-(3-Carboxyethenyl)-3,5-cyclohexadiene-1,2-diol. trans-Cinnamate + Oxygen + NADH + H+ <=> cis-3-(3-Carboxyethenyl)-3,5-cyclohexadiene-1,2-diol + NAD+ (R06783, EC 1.14.12.19). Catalysed by 3-phenylpropionate/trans-cinnamate dioxygenase ferredoxin component: RDE2_03040.
trans-3-Hydroxycinnamate <=> trans-2,3-Dihydroxycinnamate. trans-3-Hydroxycinnamate + Oxygen + NADH + H+ <=> trans-2,3-Dihydroxycinnamate + H2O + NAD+ (R06787, EC 1.14.13.127). Catalysed by 3-(3-hydroxy-phenyl)propionate hydroxylase: RDE2_14420.
trans-2,3-Dihydroxycinnamate <=> 2-Hydroxy-6-ketononatrienedioate. trans-2,3-Dihydroxycinnamate + Oxygen <=> 2-Hydroxy-6-ketononatrienedioate (R06788, EC 1.13.11.16). Catalysed by 2,3-dihydroxyphenylpropionate 1,2-dioxygenase: mhpB (RDE2_45660).
p-Tolualdehyde <=> Toluate. p-Tolualdehyde + NADP+ + H2O <=> Toluate + NADPH + H+ (R05289, EC 1.2.1.28). Catalysed by benzaldehyde dehydrogenase (NAD): RDE2_12520.
2-Methylbenzaldehyde <=> o-Toluate. 2-Methylbenzaldehyde + NADP+ + H2O <=> o-Toluate + NADPH + H+ (R05663, EC 1.2.1.28). Catalysed by benzaldehyde dehydrogenase (NAD): RDE2_12520.
3-Methylbenzaldehyde <=> m-Methylbenzoate. 3-Methylbenzaldehyde + NADP+ + H2O <=> m-Methylbenzoate + NADPH + H+ (R05664, EC 1.2.1.28). Catalysed by benzaldehyde dehydrogenase (NAD): RDE2_12520.
2-(1,2-Epoxy-1,2-dihydrophenyl)acetyl-CoA <=> 2-Oxepin-2(3H)-ylideneacetyl-CoA (R09837, EC 5.3.3.18). Catalysed by 2-(1,2-epoxy-1,2-dihydrophenyl)acetyl-CoA isomerase: RDE2_18820.
3-Oxo-5,6-dehydrosuberyl-CoA <=> 5-Carboxy-2-pentenoyl-CoA. 3-Oxo-5,6-dehydrosuberyl-CoA + CoA <=> 5-Carboxy-2-pentenoyl-CoA + Acetyl-CoA (R09839, EC 2.3.1.223). Catalysed by 2-(1,2-epoxy-1,2-dihydrophenyl)acetyl-CoA isomerase: RDE2_18820.
5-Carboxy-2-pentenoyl-CoA <=> (3S)-3-Hydroxyadipyl-CoA. 5-Carboxy-2-pentenoyl-CoA + H2O <=> (3S)-3-Hydroxyadipyl-CoA (R06942, EC 4.2.1.17). Catalysed by enoyl-CoA hydratase: RDE2_16920, paaG_3; 3-hydroxyacyl-CoA dehydrogenase / enoyl-CoA hydratase / 3-hydroxybutyryl-CoA epimerase: RDE2_03260.
(3S)-3-Hydroxyadipyl-CoA <=> 3-Oxoadipyl-CoA. (3S)-3-Hydroxyadipyl-CoA + NAD+ <=> 3-Oxoadipyl-CoA + NADH + H+ (R06941, EC 1.1.1.35). Catalysed by 3-hydroxyacyl-CoA dehydrogenase / enoyl-CoA hydratase / 3-hydroxybutyryl-CoA epimerase: RDE2_03260.
3-Oxoadipyl-CoA <=> Succinyl-CoA. Succinyl-CoA + Acetyl-CoA <=> CoA + 3-Oxoadipyl-CoA (R00829, EC 2.3.1.16). Catalysed by acetyl-CoA acyltransferase: RDE2_05210, fadA_2.
Acetate <=> Acetyl-CoA. ATP + Acetate + CoA <=> AMP + Diphosphate + Acetyl-CoA (R00235, EC 6.2.1.1). Catalysed by acetyl-CoA synthetase: acsA (RDE2_03920), RDE2_19570.
10-Formyltetrahydrofolate <=> 5,10-Methenyltetrahydrofolate. 5,10-Methenyltetrahydrofolate + H2O <=> 10-Formyltetrahydrofolate + H+ (R01655, EC 3.5.4.9). Catalysed by methylenetetrahydrofolate dehydrogenase (NADP+) / methenyltetrahydrofolate cyclohydrolase: folD (RDE2_34370).
5,10-Methenyltetrahydrofolate <=> 5,10-Methylenetetrahydrofolate. 5,10-Methylenetetrahydrofolate + NADP+ <=> 5,10-Methenyltetrahydrofolate + NADPH (R01220, EC 1.5.1.5). Catalysed by methylenetetrahydrofolate dehydrogenase (NADP+) / methenyltetrahydrofolate cyclohydrolase: folD.
5,10-Methylenetetrahydrofolate <=> 5-Methyltetrahydrofolate. 5-Methyltetrahydrofolate + NAD+ <=> 5,10-Methylenetetrahydrofolate + NADH + H+ (R07168, EC 1.5.1.54). Catalysed by methylenetetrahydrofolate reductase (NADH): RDE2_29930.
5-Amino-6-(1-D-ribitylamino)uracil <=> 5-Amino-5-(4-hydroxybenzyl)-6-(D-ribitylimino)-5,6-dihydrouracil. 5-Amino-6-(1-D-ribitylamino)uracil + L-Tyrosine + S-Adenosyl-L-methionine <=> 5-Amino-5-(4-hydroxybenzyl)-6-(D-ribitylimino)-5,6-dihydrouracil + Iminoglycine + L-Methionine + 5'-Deoxyadenosine (R12161, EC 2.5.1.147). Catalysed by FO synthase: fbiC (RDE2_13260).
5-Amino-5-(4-hydroxybenzyl)-6-(D-ribitylimino)-5,6-dihydrouracil <=> 7,8-Didemethyl-8-hydroxy-5-deazariboflavin. 5-Amino-5-(4-hydroxybenzyl)-6-(D-ribitylimino)-5,6-dihydrouracil + S-Adenosyl-L-methionine <=> 7,8-Didemethyl-8-hydroxy-5-deazariboflavin + Ammonia + L-Methionine + 5'-Deoxyadenosine (R12162, EC 4.3.1.32). Catalysed by FO synthase: fbiC.
(2S)-Lactyl-2-diphospho-5'-guanosine + 7,8-Didemethyl-8-hydroxy-5-deazariboflavin <=> Coenzyme F420-0. 7,8-Didemethyl-8-hydroxy-5-deazariboflavin + (2S)-Lactyl-2-diphospho-5'-guanosine <=> Coenzyme F420-0 + GMP (R09398, EC 2.7.8.28). Catalysed by LPPG:FO 2-phospho-L-lactate transferase: cofD (RDE2_33540).
Coenzyme F420-0 <=> Coenzyme F420-1. Coenzyme F420-0 + GTP + L-Glutamate <=> Coenzyme F420-1 + GDP + Orthophosphate (R09399, EC 6.3.2.31). Catalysed by dehydro coenzyme F420 reductase / coenzyme F420-0:L-glutamate ligase / coenzyme F420-1:gamma-L-glutamate ligase: fbiB (RDE2_33550).
Coenzyme F420-1 <=> Coenzyme F420. Coenzyme F420-1 + GTP + L-Glutamate <=> Coenzyme F420 + GDP + Orthophosphate (R09400, EC 6.3.2.34). Catalysed by dehydro coenzyme F420 reductase / coenzyme F420-0:L-glutamate ligase / coenzyme F420-1:gamma-L-glutamate ligase: fbiB.
Maleic acid <=> Fumarate (R01087, EC 5.2.1.1). Catalysed by maleate isomerase: RDE2_05050.
(2R)-O-Phospho-3-sulfolactate <=> (2R)-3-Sulfolactate. (2R)-O-Phospho-3-sulfolactate + H2O <=> (2R)-3-Sulfolactate + Orthophosphate (R05789, EC 3.1.3.71). Catalysed by 2-phosphosulfolactate phosphatase: RDE2_23720.
2-Hydroxycyclohexane-1-carbonyl-CoA <=> 2-Oxocyclohexane-1-carbonyl-CoA. 2-Hydroxycyclohexane-1-carbonyl-CoA + NAD+ <=> 2-Oxocyclohexane-1-carbonyl-CoA + NADH + H+ (R05582, EC 1.1.1.-). Catalysed by 2-hydroxycyclohexanecarboxyl-CoA dehydrogenase: RDE2_47010.
3-Oxopropanoate <=> Acetyl-CoA. 3-Oxopropanoate + CoA + NAD+ <=> Acetyl-CoA + CO2 + NADH + H+ (R00705, EC 1.2.1.18, 1.2.1.27). Catalysed by malonate-semialdehyde dehydrogenase (acetylating) / methylmalonate-semialdehyde dehydrogenase: RDE2_16880, mmsA (RDE2_46190).
3-Oxopropanoate <=> Acetyl-CoA. 3-Oxopropanoate + CoA + NADP+ <=> Acetyl-CoA + CO2 + NADPH + H+ (R00706, EC 1.2.1.18). Catalysed by malonate-semialdehyde dehydrogenase (acetylating) / methylmalonate-semialdehyde dehydrogenase: RDE2_16880, mmsA.
D-Fructose 6-phosphate <=> D-Fructose 1,6-bisphosphate. ATP + D-Fructose 6-phosphate <=> ADP + D-Fructose 1,6-bisphosphate (R00756, EC 2.7.1.11). Catalysed by 6-phosphofructokinase 2: RDE2_21980; ATP-dependent phosphofructokinase / diphosphate-dependent phosphofructokinase: pfkA (RDE2_31760).
Benzaldehyde <=> Benzoate. Benzaldehyde + NAD+ + H2O <=> Benzoate + NADH + H+ (R01419, EC 1.2.1.28). Catalysed by benzaldehyde dehydrogenase (NAD): RDE2_12520.
Acetaldehyde <=> Acetate. Acetaldehyde + NAD+ + H2O <=> Acetate + NADH + H+ (R00710, EC 1.2.1.3). Catalysed by aldehyde dehydrogenase (NAD+): aldA (RDE2_08210).
Acetaldehyde <=> Acetate. Acetaldehyde + NADP+ + H2O <=> Acetate + NADPH + H+ (R00711, EC 1.2.1.-). Catalysed by aldehyde dehydrogenase: RDE2_35730.
Glycolate <=> Glyoxylate. Glycolate + Oxygen <=> Glyoxylate + Hydrogen peroxide (R00475, EC 1.1.3.15). Catalysed by glycolate dehydrogenase FAD-linked subunit: RDE2_33960.
Glycolate <=> Glyoxylate. Glycolate + Acceptor <=> Glyoxylate + Reduced acceptor (R00476, EC 1.1.99.14). Catalysed by glycolate dehydrogenase FAD-linked subunit: RDE2_33960.
Succinate <=> Succinyl-CoA. Succinyl-CoA + Acetate <=> Acetyl-CoA + Succinate (R10343, EC 2.8.3.18). Catalysed by succinyl-CoA:acetate CoA-transferase: RDE2_18770.
Fumarate + Acetoacetate <=> 4-Fumarylacetoacetate. Acetoacetate + Fumarate <=> 4-Fumarylacetoacetate + H2O (R01364, EC 3.7.1.2). Catalysed by fumarylacetoacetase: RDE2_46520.
Pyruvate <=> Phosphoenolpyruvate. ATP + Pyruvate <=> ADP + Phosphoenolpyruvate (R00200, EC 2.7.1.40). Catalysed by pyruvate kinase: pyk (RDE2_28850).
Enolpyruvoyl-2-diphospho-5'-guanosine + 7,8-Didemethyl-8-hydroxy-5-deazariboflavin <=> Dehydro coenzyme F420-0. Enolpyruvoyl-2-diphospho-5'-guanosine + 7,8-Didemethyl-8-hydroxy-5-deazariboflavin <=> GMP + Dehydro coenzyme F420-0 (R12648, EC 2.7.8.28). Catalysed by LPPG:FO 2-phospho-L-lactate transferase: cofD.
Dehydro coenzyme F420-0 <=> Coenzyme F420-0. Coenzyme F420-0 + FMN <=> Dehydro coenzyme F420-0 + Reduced FMN (R12720, EC 1.3.8.17). Catalysed by dehydro coenzyme F420 reductase / coenzyme F420-0:L-glutamate ligase / coenzyme F420-1:gamma-L-glutamate ligase: fbiB.
Pyruvate <=> Acetyl-CoA. Pyruvate + CoA + NAD+ <=> Acetyl-CoA + CO2 + NADH + H+ (R00209, EC 1.2.1.104). Catalysed by pyruvate dehydrogenase E1 component: aceE (RDE2_30660); dihydrolipoyl dehydrogenase: RDE2_38010; pyruvate dehydrogenase E2 component (dihydrolipoyllysine-residue acetyltransferase): RDE2_30350.
4-Methylcatechol <=> 3-Methyl-cis,cis-hexadienedioate. 4-Methylcatechol + Oxygen <=> 3-Methyl-cis,cis-hexadienedioate (R05299, EC 1.13.11.1). Catalysed by catechol 1,2-dioxygenase: RDE2_47600.
3-Methyl-cis,cis-hexadienedioate <=> 3-Methylmuconolactone (R09229, EC 5.5.1.1). Catalysed by muconate cycloisomerase: RDE2_47590.
Oxaloacetate <=> Phosphoenolpyruvate. GTP + Oxaloacetate <=> GDP + Phosphoenolpyruvate + CO2 (R00431, EC 4.1.1.32). Catalysed by phosphoenolpyruvate carboxykinase (GTP): pckG (RDE2_42440).
Oxaloacetate <=> Phosphoenolpyruvate. ITP + Oxaloacetate <=> IDP + Phosphoenolpyruvate + CO2 (R00726, EC 4.1.1.32). Catalysed by phosphoenolpyruvate carboxykinase (GTP): pckG.
Adipyl-CoA <=> 5-Carboxy-2-pentenoyl-CoA. Adipyl-CoA + FAD <=> 5-Carboxy-2-pentenoyl-CoA + FADH2 (R06943, EC 1.3.99.-). Catalysed by acyl-CoA dehydrogenase: RDE2_48530.
L-Glutamate <=> L-Glutamine. 2 L-Glutamate + NADP+ <=> L-Glutamine + 2-Oxoglutarate + NADPH + H+ (R00114, EC 1.4.1.13). Catalysed by glutamate synthase (NADPH) large chain: RDE2_00730, gltB; glutamate synthase (NADPH) small chain: RDE2_00740.
L-Glutamate <=> 2-Oxoglutarate. L-Glutamate + NAD+ + H2O <=> 2-Oxoglutarate + Ammonia + NADH + H+ (R00243, EC 1.4.1.3). Catalysed by glutamate dehydrogenase (NAD(P)+): RDE2_15280.
2-Oxoglutarate <=> Succinyl-CoA. 2-Oxoglutarate + CoA + NAD+ <=> Succinyl-CoA + CO2 + NADH + H+ (R08549, EC 1.2.1.105). Catalysed by dihydrolipoyl dehydrogenase: RDE2_38010; multifunctional 2-oxoglutarate metabolism enzyme: kgd (RDE2_13930).
L-Glutamate <=> 4-Aminobutanoate. L-Glutamate <=> 4-Aminobutanoate + CO2 (R00261, EC 4.1.1.15). Catalysed by glutamate decarboxylase: gadB (RDE2_31890).
4-Aminobutanoate <=> Succinate semialdehyde. 4-Aminobutanoate + 2-Oxoglutarate <=> Succinate semialdehyde + L-Glutamate (R01648, EC 2.6.1.19). Catalysed by 4-aminobutyrate aminotransferase: gabT (RDE2_05010).
L-Glutamate <=> L-Glutamyl-tRNA(Glu). tRNA(Glu) + L-Glutamate + ATP <=> L-Glutamyl-tRNA(Glu) + Diphosphate + AMP (R05578, EC 6.1.1.17). Catalysed by glutamyl-tRNA synthetase: gluQ (RDE2_02820), gltX (RDE2_31610).
L-Glutamyl-tRNA(Glu) <=> (S)-4-Amino-5-oxopentanoate. L-Glutamyl-tRNA(Glu) + NADPH + H+ <=> (S)-4-Amino-5-oxopentanoate + tRNA(Glu) + NADP+ (R04109, EC 1.2.1.70). Catalysed by glutamyl-tRNA reductase: hemA (RDE2_36970).
5-Aminolevulinate <=> Porphobilinogen. 2 5-Aminolevulinate <=> Porphobilinogen + 2 H2O (R00036, EC 4.2.1.24). Catalysed by porphobilinogen synthase: hemB (RDE2_36940).

The pathway described above: Microbial metabolism in diverse environments - Rhodococcus sp. RDE2
KEGG pathway rhrd01120
Class: Pathway map
